Xylene degradation in Bartonella henselae str. Houston-1
Subsystem of 283166.5 (emmamglass/PATHGENN), a genome-scale metabolic model of Bartonella henselae str. Houston-1. It holds 4 reactions and 1 gene.
The model file names no subsystems; reactions are grouped by the subsystem or pathway that their identifiers have in BiGG, VMH, KEGG or MetaCyc, so a group may be only a fragment of its pathway.
Gene identifiers with a prefix, such as hoh:Hoch_5279, appear to be sequence matches in KEGG and can belong to other species.

1. rxn03603 (rxn03603_c), EC 1.14.12.-
   Toluate + NADPH + O2 + H+ => 4-Methylcyclohexa-3,5-diene-1,2-cis-diol-1-carboxylic acid + NADP  (cytosol)
   Genes: hoh:Hoch_5279

2. rxn03728 (rxn03728_c), EC 1.14.12.-
   o-Toluate + NADH + O2 + H+ => 1,2-Dihydroxy-6-methylcyclohexa-3,5-dienecarboxylate + NAD  (cytosol)
   Genes: hoh:Hoch_5279

3. benzoate 1,2-dioxygenase (rxn03602_c), EC 1.14.12.-
   NADH + O2 + H+ + Toluate => 4-Methylcyclohexa-3,5-diene-1,2-cis-diol-1-carboxylic acid + NAD  (cytosol)
   Genes: hoh:Hoch_5279

4. benzoate 1,2-dioxygenase (rxn03936_c), EC 1.14.12.-
   m-toluate + NADH + O2 + H+ => 1,2-Dihydroxy-3-methylcyclohexa-3,5-dienecarboxylate + NAD  (cytosol)
   Genes: hoh:Hoch_5279